One subsystem of EMBL GEMs Rodentibacter pneumotropicus DSM 21403, a genome-scale metabolic model of Rodentibacter pneumotropicus DSM 21403: 4 reactions and 2 genes.
The model file names no subsystems; reactions are grouped by the subsystem or pathway that their identifiers have in BiGG, VMH, KEGG or MetaCyc, so a group may be only a fragment of its pathway.

reaction | equation | compartment | EC | gene rule | PMID
NMN synthetase | H+ + Nicotinamide + 5-Phospho-alpha-D-ribose 1-diphosphate -> NMN + Diphosphate | cytosol | 2.4.2.12 | TR34_RS04870 | -
Nicotinamide ribonucleotide phosphohydrolase | H2O + NMN -> Phosphate + N Ribosylnicotinamide C11H15N2O5 | cytosol | 3.1.3.5 | sucC | -
Nucleotide phosphatase | H+ + Nicotinate + Alpha-D-Ribose 1-phosphate -> Phosphate + Nicotinate D-ribonucleoside | cytosol | 2.4.2.1 | - | -
Nicotinate D-ribonucleotide synthase (ATP) | ATP + Nicotinate D-ribonucleoside -> ADP + H+ + Nicotinate D-ribonucleotide | cytosol | 2.7.1.173 | sucC | -

Genes: sucC, TR34_RS04870

Subsystem: NAD Metabolism